KBase model GCF_000015885.1: Glyoxylate and dicarboxylate metabolism
Organism: Actinobacillus pleuropneumoniae serovar 5b str. L20
8 reactions and 9 genes.
The model file names no subsystems; reactions are grouped by the subsystem or pathway that their identifiers have in BiGG, VMH, KEGG or MetaCyc, so a group may be only a fragment of its pathway.

1. hydrogen-peroxide:hydrogen-peroxide oxidoreductase (rxn00006_c0), EC 1.11.1.21, 1.11.1.6
   2 H2O2 → 2 H2O + O2  (cytosol)
   Genes: APL_RS05175

2. 4-hydroxy-2-oxoglutarate glyoxylate-lyase (pyruvate-forming) (rxn00328_c0), EC 4.1.3.16, 4.1.3.42
   4-Hydroxy-2-oxoglutarate ⇌ Pyruvate + Glyoxalate  (cytosol)
   Genes: APL_RS05325

3. Glycolate:NADP+ oxidoreductase (rxn00324_c0), EC 1.1.1.26, 1.1.1.79
   NADP + Glycolate ⇌ NADPH + Glyoxalate + H+  (cytosol)
   Genes: APL_RS10800

4. Glycolate:NAD+ oxidoreductase (rxn00512_c0), EC 1.1.1.26, 1.1.1.29, 1.1.99.14
   NAD + Glycolate ⇌ NADH + Glyoxalate + H+  (cytosol)
   Genes: APL_RS10800

5. aldehyde dehydrogenase (glyoxylate, NAD) (rxn05734_c0)
   H2O + NAD + Glyoxalate ⇌ NADH + 2 H+ + Oxalate  (cytosol)
   Genes: APL_RS10655

6. Formate:NAD+ oxidoreductase (rxn00371_c0), EC 1.17.1.9, 1.2.1.2
   NAD + Formate → NADH + CO2  (cytosol)
   Genes: (APL_RS04660 and APL_RS04655) or APL_RS04665 or APL_RS04650

7. 2-Phosphoglycolate phosphohydrolase (rxn00980_c0), EC 3.1.3.18
   H2O + 2-Phosphoglycolate → Phosphate + Glycolate  (cytosol)
   Genes: APL_RS10060

8. hydroxypyruvate carboxy-lyase (glycolaldehyde-forming) (rxn01014_c0), EC 4.1.1.40
   CO2 + Glycolaldehyde → H+ + Hydroxypyruvate  (cytosol)

Genes: APL_RS10800, APL_RS10655, APL_RS05175, APL_RS05325, APL_RS04660, APL_RS04655, APL_RS04665, APL_RS04650, APL_RS10060